Path2Models BMID000000141321: Phenylpropanoid biosynthesis
Organism: Rhodospirillum rubrum (strain ATCC 11170 / NCIB 8255)
2 reactions and 1 gene.
The model assigns no subsystems; reactions are grouped by the KEGG pathway of their KEGG reaction, so a group may be only a fragment of its pathway. Arrows are two-way because the pipeline did not curate directions.

1. beta-D-Glucosyl-2-coumarinate glucohydrolase, EC 3.2.1.21
   H2O + cis-beta-D-glucosyl-2-hydroxycinnamate <-> cis-2-coumarate + D-glucopyranose  (intracellular)
   Genes: Rru_A3299

2. R04999
   H2O + coumarin <-> H(+) + cis-2-coumarate  (intracellular)